Nucleotides in an organism or community that the file does not name
Subsystem of SRR9222419.asm1 (Gibbons-Lab/2021_microbiome_course_data), a genome-scale metabolic model of an organism or community that the file does not name. It holds 8 reactions and 10 genes.
The model file names no subsystems; reactions are grouped by the subsystem or pathway that their identifiers have in BiGG, VMH, KEGG or MetaCyc, so a group may be only a fragment of its pathway.

1. Adenylate kinase (d form)
   DAMP + DATP <=> 2 DADP  (cytosol)
   Genes: k141_432_58

2. ADPglucose diphosphatase, EC 3.6.1.13, 3.6.1.21, 3.6.1.9
   ADPglucose + H2O => AMP + D-Glucose 1-phosphate + 2 H+  (cytosol)
   Genes: k141_282_59 or k141_401_2

3. 3'-Phospho-5'-adenylyl sulfate 3'-phosphohydrolase, EC 3.1.3.7
   H2O + 3'-Phosphoadenylyl sulfate => Adenosine 5'-phosphosulfate + Phosphate  (cytosol)
   Genes: k141_446_7

4. Adenylate kinase
   CMP + CTP <=> 2 CDP  (cytosol)
   Genes: k141_432_58

5. Adenylate kinase
   CTP + DCMP <=> CDP + DCDP  (cytosol)
   Genes: k141_432_58

6. Nucleoside-diphosphatase (dUDP), EC 3.6.1.23
   DUDP + H2O => DUMP + H+ + Phosphate  (cytosol)
   Genes: k141_269_18

7. Nucleoside-diphosphate kinase (ATP dIDP), EC 2.7.4.6
   ATP + DIDP; 2'-deoxyinosine-5'-diphosphate(3-) <=> ADP + DITP(4-)  (cytosol)
   Genes: k141_172_66 or k141_295_2

8. Sulfate adenylyltransferase, EC 2.7.7.4
   ATP + H+ + Sulfate => Adenosine 5'-phosphosulfate + Diphosphate  (cytosol)
   Genes: k141_446_9 or (k141_446_10 and k141_446_11)

Genes: k141_432_58, k141_282_59, k141_401_2, k141_446_7, k141_269_18, k141_172_66, k141_295_2, k141_446_9, k141_446_10, k141_446_11